heme b biosynthesis V (aerobic) in Hyphomicrobium nitrativorans
Subsystem of Hyphomicrobium-nitrativorans (paromita98/RECONSTRUCTION-OF-GENOME-SCALE-METABOLIC-MODEL), a genome-scale metabolic model of Hyphomicrobium nitrativorans. It holds 4 reactions and 2 genes.

1. Uroporphyrinogen-III carboxy-lyase (rxn02288_c0), EC 4.1.1.37
   4 H+ + UroporphyrinogenIII → 4 CO2 + CoproporphyrinogenIII  (cytosol)
   Genes: NC_022997_1_410316_411332
   KEGG R03197; MetaNetX MNXR105140

2. Coproporphyrinogen:oxygen oxidoreductase(decarboxylating) (rxn02303_c0), EC 1.3.3.3
   2 H+ + O2 + CoproporphyrinogenIII → 2 CO2 + 2 H2O + ProtoporphyrinogenIX  (cytosol)
   Genes: NC_022997_1_3099702_3100574
   KEGG R03220; MetaNetX MNXR96880

3. coproporphyrinogen oxidase (rxn12220_c0), EC 1.3.3.3
   2 H+ + 2 O2 + CoproporphyrinogenIII → 2 CO2 + 2 H2O2 + ProtoporphyrinogenIX  (cytosol)
   Genes: NC_022997_1_3099702_3100574

4. Uroporphyrinogen I carboxy-lyase (rxn03384_c0), EC 4.1.1.37
   4 H+ + UroporphyrinogenI → 4 CO2 + CoproporphyrinogenI  (cytosol)
   Genes: NC_022997_1_410316_411332
   KEGG R04972; MetaNetX MNXR105141